One subsystem of CD196 (qBioTurin/EpiCell_CDifficile), a genome-scale metabolic model of Clostridioides difficile CD196: 172 reactions and 22 genes (part 2 of 2).

89. anteisoheptadecanoyl-phosphatidic acid phosphatase
   Water + 1,2-dianteisoheptadecanoyl-sn-glycerol 3-phosphate (14-methyl-hexadecanoyl, anteiso-C17) → hydrogenphosphate + 1,2-Dianteisoheptadecanoyl-sn-glycerol  (cytosol)

90. anteisoheptadecanoyl-UDP-glucosyltransferase (monoglucosyl)
   UDPglucose + 1,2-Dianteisoheptadecanoyl-sn-glycerol ⇌ proton + UDP + Monoglucosyl-1,2 dianteisoheptadecanoylglycerol  (cytosol)
   Genes: 645462.11.peg.2723

91. anteisoheptadecanoyl-UDP-glucosyltransferase (diglucosyl)
   UDPglucose + Monoglucosyl-1,2 dianteisoheptadecanoylglycerol ⇌ proton + UDP + Diglucosyl-1,2 dianteisoheptadecanoylglycerol  (cytosol)
   Genes: 645462.11.peg.2723

92. anteisoheptadecanoyl-Diacylglycerol kinase
   ATP + 1,2-Dianteisoheptadecanoyl-sn-glycerol → proton + ADP + 1,2-dianteisoheptadecanoyl-sn-glycerol 3-phosphate (14-methyl-hexadecanoyl, anteiso-C17)  (cytosol)
   Genes: 645462.11.peg.2432

93. isotetradecanoyl-glycerol-3-phosphate O-acyltransferase
   proton + fa1coa,Iso-C14:0 CoA Isotetradecanoyl-CoA + Glycerol 3-phosphate → Coenzyme A + 1-isotetradecanoyl-sn-glycerol 3-phosphate (12-methyl-tridecanoyl, iso-C14)  (cytosol)
   Genes: 645462.11.peg.2628 and 645462.11.peg.1088

94. isotetradecanoyl-1-acylglycerol-3-phosphate O-acyltransferase
   fa1coa,Iso-C14:0 CoA Isotetradecanoyl-CoA + 1-isotetradecanoyl-sn-glycerol 3-phosphate (12-methyl-tridecanoyl, iso-C14) → proton + Coenzyme A + 1,2-diisotetradecanoyl-sn-glycerol 3-phosphate (12-methyl-tridecanoyl, iso-C14)  (cytosol)
   Genes: 645462.11.peg.1847 or 645462.11.peg.1743

95. isotetradecanoyl-phosphatidate cytidylyltransferase
   proton + 1,2-diisotetradecanoyl-sn-glycerol 3-phosphate (12-methyl-tridecanoyl, iso-C14) + CTP → Diphosphate + CDP-1,2-diisotetradecanoylglycerol (12-methyl-tridecanoyl, iso-C14)  (cytosol)
   Genes: 645462.11.peg.2124

96. isotetradecanoyl-CDPdiacylglycerolsn-glycerol-3-phosphate 3-phosphatidyltransferase
   CDP-1,2-diisotetradecanoylglycerol (12-methyl-tridecanoyl, iso-C14) + Glycerol 3-phosphate → proton + CMP + Phosphatidylglycerophosphate (12-methyltridecanoyl, iso-C14)  (cytosol)
   Genes: 645462.11.peg.1249

97. isotetradecanoyl-Phosphatidylglycerophosphate phosphohydrolase
   Water + Phosphatidylglycerophosphate (12-methyltridecanoyl, iso-C14) → hydrogenphosphate + Phosphatidylglycerol (12-methyltridecanoyl, iso-C14)  (cytosol)
   Genes: 645462.11.peg.2687

98. isopentadecanoyl-glycerol-3-phosphate O-acyltransferase
   proton + fa3coa,Iso-C15:0 CoA Isopentadecanoyl-CoA + Glycerol 3-phosphate → Coenzyme A + 1-isopentadecanoyl-sn-glycerol 3-phosphate (13-methyl-tetradecanoyl, iso-C15)  (cytosol)
   Genes: 645462.11.peg.2628 and 645462.11.peg.1088

99. isopentadecanoyl-1-acylglycerol-3-phosphate O-acyltransferase
   fa3coa,Iso-C15:0 CoA Isopentadecanoyl-CoA + 1-isopentadecanoyl-sn-glycerol 3-phosphate (13-methyl-tetradecanoyl, iso-C15) → proton + Coenzyme A + 1,2-diisopentadecanoyl-sn-glycerol 3-phosphate (13-methyl-tetradecanoyl, iso-C15)  (cytosol)
   Genes: 645462.11.peg.1847 or 645462.11.peg.1743

100. isopentadecanoyl-phosphatidate cytidylyltransferase
   proton + 1,2-diisopentadecanoyl-sn-glycerol 3-phosphate (13-methyl-tetradecanoyl, iso-C15) + CTP → Diphosphate + CDP-1,2-diisopentadecanoylglycerol (13-methyl-tetradecanoyl, iso-C15)  (cytosol)
   Genes: 645462.11.peg.2124

101. isopentadecanoyl-CDPdiacylglycerolsn-glycerol-3-phosphate 3-phosphatidyltransferase
   CDP-1,2-diisopentadecanoylglycerol (13-methyl-tetradecanoyl, iso-C15) + Glycerol 3-phosphate → proton + CMP + Phosphatidylglycerophosphate (13-methyltetradecanoyl, iso-C15)  (cytosol)
   Genes: 645462.11.peg.1249

102. isopentadecanoyl-Phosphatidylglycerophosphate phosphohydrolase
   Water + Phosphatidylglycerophosphate (13-methyltetradecanoyl, iso-C15) → hydrogenphosphate + Phosphatidylglycerol (13-methyltetradecanoyl, iso-C15)  (cytosol)
   Genes: 645462.11.peg.2687

103. isohexadecanoyl-glycerol-3-phosphate O-acyltransferase
   proton + fa6coa,Iso-C16:0 CoA Isohexadecanoyl-CoA + Glycerol 3-phosphate → Coenzyme A + 1-isohexadecanoyl-sn-glycerol 3-phosphate (14-methyl-pentadecanoyl, iso-C16)  (cytosol)
   Genes: 645462.11.peg.2628 and 645462.11.peg.1088

104. isohexadecanoyl-1-acylglycerol-3-phosphate O-acyltransferase
   fa6coa,Iso-C16:0 CoA Isohexadecanoyl-CoA + 1-isohexadecanoyl-sn-glycerol 3-phosphate (14-methyl-pentadecanoyl, iso-C16) → proton + Coenzyme A + 1,2-diisohexadecanoyl-sn-glycerol 3-phosphate (14-methyl-pentadecanoyl, iso-C16)  (cytosol)
   Genes: 645462.11.peg.1847 or 645462.11.peg.1743

105. isohexadecanoyl-phosphatidate cytidylyltransferase
   proton + 1,2-diisohexadecanoyl-sn-glycerol 3-phosphate (14-methyl-pentadecanoyl, iso-C16) + CTP → Diphosphate + CDP-1,2-diisohexadecanoylglycerol (14-methyl-pentadecanoyl, iso-C16)  (cytosol)
   Genes: 645462.11.peg.2124

106. isohexadecanoyl-CDPdiacylglycerolsn-glycerol-3-phosphate 3-phosphatidyltransferase
   CDP-1,2-diisohexadecanoylglycerol (14-methyl-pentadecanoyl, iso-C16) + Glycerol 3-phosphate → proton + CMP + Phosphatidylglycerophosphate (14-methylpentadecanoyl, iso-C16)  (cytosol)
   Genes: 645462.11.peg.1249

107. isohexadecanoyl-Phosphatidylglycerophosphate phosphohydrolase
   Water + Phosphatidylglycerophosphate (14-methylpentadecanoyl, iso-C16) → hydrogenphosphate + Phosphatidylglycerol (14-methylpentadecanoyl, iso-C16)  (cytosol)
   Genes: 645462.11.peg.2687

108. isoheptadecanoyl-glycerol-3-phosphate O-acyltransferase
   fa11coa, Iso-C17:0 CoA Isoheptadecanoyl-CoA + Glycerol 3-phosphate → Coenzyme A + 1-isoheptadecanoyl-sn-glycerol 3-phosphate (15-methyl-hexadecanoyl, iso-C17)  (cytosol)
   Genes: 645462.11.peg.2628 and 645462.11.peg.1088

109. isoheptadecanoyl-1-acylglycerol-3-phosphate O-acyltransferase
   fa11coa, Iso-C17:0 CoA Isoheptadecanoyl-CoA + 1-isoheptadecanoyl-sn-glycerol 3-phosphate (15-methyl-hexadecanoyl, iso-C17) → Coenzyme A + 1,2-diisoheptadecanoyl-sn-glycerol 3-phosphate (15-methyl-hexadecanoyl, iso-C17)  (cytosol)
   Genes: 645462.11.peg.1847 or 645462.11.peg.1743

110. isoheptadecanoyl-phosphatidate cytidylyltransferase
   proton + 1,2-diisoheptadecanoyl-sn-glycerol 3-phosphate (15-methyl-hexadecanoyl, iso-C17) + CTP → Diphosphate + CDP-1,2-diisoheptadecanoylglycerol (15-methyl-hexadecanoyl, iso-C17)  (cytosol)
   Genes: 645462.11.peg.2124

111. isoheptadecanoyl-CDPdiacylglycerolsn-glycerol-3-phosphate 3-phosphatidyltransferase
   CDP-1,2-diisoheptadecanoylglycerol (15-methyl-hexadecanoyl, iso-C17) + Glycerol 3-phosphate → proton + CMP + Phosphatidylglycerophosphate (15-methyl-hexadecanoyl, iso-C17)  (cytosol)
   Genes: 645462.11.peg.1249

112. isoheptadecanoyl-Phosphatidylglycerophosphate phosphohydrolase
   Water + Phosphatidylglycerophosphate (15-methyl-hexadecanoyl, iso-C17) → hydrogenphosphate + Phosphatidylglycerol (15-methyl-hexadecanoyl, iso-C17)  (cytosol)
   Genes: 645462.11.peg.2687

113. isoheptadecanoyl-CDPdiacylglycerol-serine O-phosphatidyltransferase
   CDP-1,2-diisoheptadecanoylglycerol (15-methyl-hexadecanoyl, iso-C17) + L-serine → proton + CMP + Phosphatidylserine (15-methyl-hexadecanoyl, iso-C17)  (cytosol)

114. isoheptadecanoyl-phosphatidylserine decarboxylase
   proton + Phosphatidylserine (15-methyl-hexadecanoyl, iso-C17) → carbon dioxide + Phosphatidylethanolamine (15-methyl-hexadecanoyl, iso-C17)  (cytosol)

115. isoheptadecanoyl-phosphatidic acid phosphatase
   Water + 1,2-diisoheptadecanoyl-sn-glycerol 3-phosphate (15-methyl-hexadecanoyl, iso-C17) → hydrogenphosphate + 1,2-Diisoheptadecanoyl-sn-glycerol  (cytosol)

116. isoheptadecanoyl-Diacylglycerol kinase
   ATP + 1,2-Diisoheptadecanoyl-sn-glycerol → proton + ADP + 1,2-diisoheptadecanoyl-sn-glycerol 3-phosphate (15-methyl-hexadecanoyl, iso-C17)  (cytosol)
   Genes: 645462.11.peg.2432

117. glycerol-3-phosphate cytidylyltransferase, EC 2.7.7.39
   proton + CTP + Glycerol 3-phosphate → Diphosphate + CDPglycerol  (cytosol)

118. glycerol-3-phosphate dehydrogenase (NAD), EC 1.1.1.8, 1.1.1.94
   Nicotinamide adenine dinucleotide + Glycerol 3-phosphate ⇌ proton + Nicotinamide adenine dinucleotide - reduced + Dihydroxyacetone phosphate  (cytosol)
   Genes: 645462.11.peg.2627

119. glycerol-3-phosphate dehydrogenase (NADP), EC 1.1.1.94
   Nicotinamide adenine dinucleotide phosphate + Glycerol 3-phosphate ⇌ proton + Nicotinamide adenine dinucleotide phosphate - reduced + Dihydroxyacetone phosphate  (cytosol)
   Genes: 645462.11.peg.2627

120. Phosphatidylserine syntase (n-C14:0)
   CDP-1,2-ditetradecanoylglycerol + L-serine → proton + CMP + phosphatidylserine (ditetradecanoyl, n-C14:0)  (cytosol)

121. Phosphatidylserine decarboxylase (n-C14:0)
   proton + phosphatidylserine (ditetradecanoyl, n-C14:0) → carbon dioxide + phosphatidylethanolamine (ditetradecanoyl, n-C14:0)  (cytosol)

122. anteisopentadecanoyl-UDP-glucosyltransferase (monoglucosyl)
   UDPglucose + 1,2-Dianteisopentadecanoyl-sn-glycerol ⇌ proton + UDP + Monoglucosyl-1,2 dianteisopentadecanoylglycerol  (cytosol)
   Genes: 645462.11.peg.2723

123. anteisopentadecanoyl-UDP-glucosyltransferase (diglucosyl)
   UDPglucose + Monoglucosyl-1,2 dianteisopentadecanoylglycerol ⇌ proton + UDP + Diglucosyl-1,2 dianteisopentadecanoylglycerol  (cytosol)
   Genes: 645462.11.peg.2723

124. apolipoprotein N acyl transferase
   Water + 2,3,4,5-Tetrahydrodipicolinate + Acetyl-CoA ⇌ Coenzyme A + N Acetyl L 2 amino 6 oxopimelate  (cytosol)
   Genes: 645462.11.peg.3237

125. diacylglycerol kinase (n-C12:0)
   ATP + 1,2-Diacyl-sn-glycerol (didodecanoyl, n-C12:0) → proton + ADP + 1,2-didodecanoyl-sn-glycerol 3-phosphate  (cytosol)
   Genes: 645462.11.peg.2432

126. diacylglycerol kinase (n-C14:0)
   ATP + 1,2-Diacyl-sn-glycerol (ditetradecanoyl, n-C14:0) → proton + ADP + 1,2-ditetradecanoyl-sn-glycerol 3-phosphate  (cytosol)
   Genes: 645462.11.peg.2432

127. diacylglycerol kinase (n-C14:1)
   ATP + 1,2-Diacyl-sn-glycerol (ditetradec-7-enoyl, n-C14:1) → proton + ADP + 1,2-ditetradec-7-enoyl-sn-glycerol 3-phosphate  (cytosol)
   Genes: 645462.11.peg.2432

128. diacylglycerol kinase (n-C16:0), EC 2.7.1.107
   ATP + 1,2-Diacyl-sn-glycerol (dihexadecanoyl, n-C16:0) → proton + ADP + 1,2-dihexadecanoyl-sn-glycerol 3-phosphate  (cytosol)
   Genes: 645462.11.peg.2432

129. diacylglycerol kinase (n-C16:1)
   ATP + 1,2-Diacyl-sn-glycerol (dihexadec-9-enoyl, n-C16:1) → proton + ADP + 1,2-dihexadec-9-enoyl-sn-glycerol 3-phosphate  (cytosol)
   Genes: 645462.11.peg.2432

130. diacylglycerol kinase (n-C18:1)
   ATP + 1,2-Diacyl-sn-glycerol (dioctadec-11-enoyl, n-C18:1) → proton + ADP + 1,2-dioctadec-11-enoyl-sn-glycerol 3-phosphate  (cytosol)
   Genes: 645462.11.peg.2432

131. Glycerophosphodiester phosphodiesterase (Glycerophosphocholine), EC 3.1.4.2, 3.1.4.46
   Water + sn-Glycero-3-phosphocholine → proton + Glycerol 3-phosphate + Choline  (cytosol)
   Genes: 645462.11.peg.1683 or 645462.11.peg.1329

132. anteisopentadecanoyl-Diacylglycerol kinase
   ATP + 1,2-Dianteisopentadecanoyl-sn-glycerol → proton + ADP + 1,2-dianteisopentadecanoyl-sn-glycerol 3-phosphate (12-methyl-tetradecanoyl, anteiso-C15)  (cytosol)
   Genes: 645462.11.peg.2432

133. isohexadecanoyl-Diacylglycerol kinase
   ATP + 1,2-Diisohexadecanoyl-sn-glycerol → proton + ADP + 1,2-diisohexadecanoyl-sn-glycerol 3-phosphate (14-methyl-pentadecanoyl, iso-C16)  (cytosol)
   Genes: 645462.11.peg.2432

134. isopentadecanoyl-Diacylglycerol kinase
   ATP + 1,2-Diisopentadecanoyl-sn-glycerol → proton + ADP + 1,2-diisopentadecanoyl-sn-glycerol 3-phosphate (13-methyl-tetradecanoyl, iso-C15)  (cytosol)
   Genes: 645462.11.peg.2432

135. isotetradecanoyl-Diacylglycerol kinase
   ATP + 1,2-Diisotetradecanoyl-sn-glycerol → proton + ADP + 1,2-diisotetradecanoyl-sn-glycerol 3-phosphate (12-methyl-tridecanoyl, iso-C14)  (cytosol)
   Genes: 645462.11.peg.2432

136. Lysophospholipase L1 (2-acylglycerophosphoethanolamine, n-C12:0)
   Water + 1-Acyl-sn-glycero-3-phosphoethanolamine (n-C12:0) → proton + laurate + sn-Glycero-3-phosphoethanolamine  (cytosol)
   Genes: 645462.11.peg.1580 or 645462.11.peg.1583

137. Glycerophosphodiester phosphodiesterase (Glycerophosphoethanolamine), EC 3.1.4.2, 3.1.4.46
   Water + sn-Glycero-3-phosphoethanolamine → proton + Ethanolamine + Glycerol 3-phosphate  (cytosol)
   Genes: 645462.11.peg.1683 or 645462.11.peg.1329

138. Lysophospholipase L1 (2-acylglycerophosphoethanolamine, n-C14:0)
   Water + 1-Acyl-sn-glycero-3-phosphoethanolamine (n-C14:0) → proton + tetradecanoate (n-C14:0) + sn-Glycero-3-phosphoethanolamine  (cytosol)
   Genes: 645462.11.peg.1580 or 645462.11.peg.1583

139. Lysophospholipase L1 (2-acylglycerophosphoethanolamine, n-C14:1)
   Water + 1-Acyl-sn-glycero-3-phosphoethanolamine (n-C14:1) → proton + sn-Glycero-3-phosphoethanolamine + tetradecenoate (n-C14:1)  (cytosol)
   Genes: 645462.11.peg.1580 or 645462.11.peg.1583

140. Lysophospholipase L1 (2-acylglycerophosphoethanolamine, n-C16:0)
   Water + 1-Acyl-sn-glycero-3-phosphoethanolamine (n-C16:0) → proton + Hexadecanoate (n-C16:0) + sn-Glycero-3-phosphoethanolamine  (cytosol)
   Genes: 645462.11.peg.1580 or 645462.11.peg.1583

141. Lysophospholipase L1 (2-acylglycerophosphoethanolamine, n-C16:1)
   Water + 1-Acyl-sn-glycero-3-phosphoethanolamine (n-C16:1) → proton + Hexadecenoate (n-C16:1) + sn-Glycero-3-phosphoethanolamine  (cytosol)
   Genes: 645462.11.peg.1580 or 645462.11.peg.1583

142. Lysophospholipase L1 (2-acylglycerophosphoethanolamine, n-C18:0)
   Water + 1-Acyl-sn-glycero-3-phosphoethanolamine (n-C18:0) → proton + octadecanoate (n-C18:0) + sn-Glycero-3-phosphoethanolamine  (cytosol)
   Genes: 645462.11.peg.1580 or 645462.11.peg.1583

143. Lysophospholipase L1 (2-acylglycerophosphoethanolamine, n-C18:1)
   Water + 1-Acyl-sn-glycero-3-phosphoethanolamine (n-C18:1) → proton + octadecenoate (n-C18:1) + sn-Glycero-3-phosphoethanolamine  (cytosol)
   Genes: 645462.11.peg.1580 or 645462.11.peg.1583

144. Lysophospholipase L1 (2-acylglycerophosphoglycerol, n-C12:0)
   Water + 1-Acyl-sn-glycero-3-phosphoglycerol (n-C12:0) → proton + laurate + Glycerophosphoglycerol  (cytosol)
   Genes: 645462.11.peg.1580 or 645462.11.peg.1583

145. Glycerophosphodiester phosphodiesterase (Glycerophosphoglycerol), EC 3.1.4.46
   Water + Glycerophosphoglycerol → proton + Glycerol + Glycerol 3-phosphate  (cytosol)
   Genes: 645462.11.peg.1683 or 645462.11.peg.1329

146. Lysophospholipase L1 (2-acylglycerophosphoglycerol, n-C14:0)
   Water + 1-Acyl-sn-glycero-3-phosphoglycerol (n-C14:0) → proton + tetradecanoate (n-C14:0) + Glycerophosphoglycerol  (cytosol)
   Genes: 645462.11.peg.1580 or 645462.11.peg.1583

147. Lysophospholipase L1 (2-acylglycerophosphoglycerol, n-C14:1)
   Water + 1-Acyl-sn-glycero-3-phosphoglycerol (n-C14:1) → proton + Glycerophosphoglycerol + tetradecenoate (n-C14:1)  (cytosol)
   Genes: 645462.11.peg.1580 or 645462.11.peg.1583

148. Lysophospholipase L1 (2-acylglycerophosphoglycerol, n-C16:0)
   Water + 1-Acyl-sn-glycero-3-phosphoglycerol (n-C16:0) → proton + Hexadecanoate (n-C16:0) + Glycerophosphoglycerol  (cytosol)
   Genes: 645462.11.peg.1580 or 645462.11.peg.1583

149. Lysophospholipase L1 (2-acylglycerophosphoglycerol, n-C16:1)
   Water + 1-Acyl-sn-glycero-3-phosphoglycerol (n-C16:1) → proton + Hexadecenoate (n-C16:1) + Glycerophosphoglycerol  (cytosol)
   Genes: 645462.11.peg.1580 or 645462.11.peg.1583

150. Lysophospholipase L1 (2-acylglycerophosphoglycerol, n-C18:0)
   Water + 1-Acyl-sn-glycero-3-phosphoglycerol (n-C18:0) → proton + octadecanoate (n-C18:0) + Glycerophosphoglycerol  (cytosol)
   Genes: 645462.11.peg.1580 or 645462.11.peg.1583

151. Lysophospholipase L1 (2-acylglycerophosphoglycerol, n-C18:1)
   Water + 1-Acyl-sn-glycero-3-phosphoglycerol (n-C18:1) → proton + octadecenoate (n-C18:1) + Glycerophosphoglycerol  (cytosol)
   Genes: 645462.11.peg.1580 or 645462.11.peg.1583

152. Lysophospholipase L2 (2-acylglycerophosphotidate, n-C12:0), EC 3.1.1.5
   Water + 2-dodecanoyl-sn-glycerol 3-phosphate → 2 proton + laurate + Glycerol 3-phosphate  (cytosol)
   Genes: 645462.11.peg.1580 or 645462.11.peg.1583

153. Lysophospholipase L2 (2-acylglycerophosphotidate, n-C14:0), EC 3.1.1.5
   Water + 2-tetradecanoyl-sn-glycerol 3-phosphate → 2 proton + tetradecanoate (n-C14:0) + Glycerol 3-phosphate  (cytosol)
   Genes: 645462.11.peg.1580 or 645462.11.peg.1583

154. Lysophospholipase L2 (2-acylglycerophosphotidate, n-C14:1), EC 3.1.1.5
   Water + 2-tetradec-7-enoyl-sn-glycerol 3-phosphate → 2 proton + Glycerol 3-phosphate + tetradecenoate (n-C14:1)  (cytosol)
   Genes: 645462.11.peg.1580 or 645462.11.peg.1583

155. Lysophospholipase L2 (2-acylglycerophosphotidate, n-C16:0), EC 3.1.1.5
   Water + 2-hexadecanoyl-sn-glycerol 3-phosphate → 2 proton + Hexadecanoate (n-C16:0) + Glycerol 3-phosphate  (cytosol)
   Genes: 645462.11.peg.1580 or 645462.11.peg.1583

156. Lysophospholipase L2 (2-acylglycerophosphotidate, n-C16:1)
   Water + 2-hexadec-9-enoyl-sn-glycerol 3-phosphate → 2 proton + Hexadecenoate (n-C16:1) + Glycerol 3-phosphate  (cytosol)
   Genes: 645462.11.peg.1580 or 645462.11.peg.1583

157. Lysophospholipase L2 (2-acylglycerophosphotidate, n-C18:0), EC 3.1.1.5
   Water + 2-octadecanoyl-sn-glycerol 3-phosphate → 2 proton + octadecanoate (n-C18:0) + Glycerol 3-phosphate  (cytosol)
   Genes: 645462.11.peg.1580 or 645462.11.peg.1583

158. Lysophospholipase L2 (2-acylglycerophosphotidate, n-C18:1)
   Water + 2-octadec-11-enoyl-sn-glycerol 3-phosphate → 2 proton + octadecenoate (n-C18:1) + Glycerol 3-phosphate  (cytosol)
   Genes: 645462.11.peg.1580 or 645462.11.peg.1583

159. Lysophospholipase L2 (2-acylglycerophosphoethanolamine, n-C12:0)
   Water + 2-Acyl-sn-glycero-3-phosphoethanolamine (n-C12:0) → proton + laurate + sn-Glycero-3-phosphoethanolamine  (cytosol)
   Genes: 645462.11.peg.1580 or 645462.11.peg.1583

160. Lysophospholipase L2 (2-acylglycerophosphoethanolamine, n-C14:0)
   Water + 2-Acyl-sn-glycero-3-phosphoethanolamine (n-C14:0) → proton + tetradecanoate (n-C14:0) + sn-Glycero-3-phosphoethanolamine  (cytosol)
   Genes: 645462.11.peg.1580 or 645462.11.peg.1583

161. Lysophospholipase L2 (2-acylglycerophosphoethanolamine, n-C14:1)
   Water + 2-Acyl-sn-glycero-3-phosphoethanolamine (n-C14:1) → proton + sn-Glycero-3-phosphoethanolamine + tetradecenoate (n-C14:1)  (cytosol)
   Genes: 645462.11.peg.1580 or 645462.11.peg.1583

162. Lysophospholipase L2 (2-acylglycerophosphoethanolamine, n-C16:0), EC 3.1.1.5
   Water + 2-Acyl-sn-glycero-3-phosphoethanolamine (n-C16:0) → proton + Hexadecanoate (n-C16:0) + sn-Glycero-3-phosphoethanolamine  (cytosol)
   Genes: 645462.11.peg.1580 or 645462.11.peg.1583

163. Lysophospholipase L2 (2-acylglycerophosphoethanolamine, n-C16:1)
   Water + 2-Acyl-sn-glycero-3-phosphoethanolamine (n-C16:1) → proton + Hexadecenoate (n-C16:1) + sn-Glycero-3-phosphoethanolamine  (cytosol)
   Genes: 645462.11.peg.1580 or 645462.11.peg.1583

164. Lysophospholipase L2 (2-acylglycerophosphoethanolamine, n-C18:0), EC 3.1.1.5
   Water + 2-Acyl-sn-glycero-3-phosphoethanolamine (n-C18:0) → proton + octadecanoate (n-C18:0) + sn-Glycero-3-phosphoethanolamine  (cytosol)
   Genes: 645462.11.peg.1580 or 645462.11.peg.1583

165. Lysophospholipase L2 (2-acylglycerophosphoethanolamine, n-C18:1)
   Water + 2-Acyl-sn-glycero-3-phosphoethanolamine (n-C18:1) → proton + octadecenoate (n-C18:1) + sn-Glycero-3-phosphoethanolamine  (cytosol)
   Genes: 645462.11.peg.1580 or 645462.11.peg.1583

166. Lysophospholipase L2 (2-acylglycerophosphoglycerol, n-C12:0)
   Water + 2-Acyl-sn-glycero-3-phosphoglycerol (n-C12:0) → proton + laurate + Glycerophosphoglycerol  (cytosol)
   Genes: 645462.11.peg.1580 or 645462.11.peg.1583

167. Lysophospholipase L2 (2-acylglycerophosphoglycerol, n-C14:0)
   Water + 2-Acyl-sn-glycero-3-phosphoglycerol (n-C14:0) → proton + tetradecanoate (n-C14:0) + Glycerophosphoglycerol  (cytosol)
   Genes: 645462.11.peg.1580 or 645462.11.peg.1583

168. Lysophospholipase L2 (2-acylglycerophosphoglycerol, n-C14:1)
   Water + 2-Acyl-sn-glycero-3-phosphoglycerol (n-C14:1) → proton + Glycerophosphoglycerol + tetradecenoate (n-C14:1)  (cytosol)
   Genes: 645462.11.peg.1580 or 645462.11.peg.1583

169. Lysophospholipase L2 (2-acylglycerophosphoglycerol, n-C16:0)
   Water + 2-Acyl-sn-glycero-3-phosphoglycerol (n-C16:0) → proton + Hexadecanoate (n-C16:0) + Glycerophosphoglycerol  (cytosol)
   Genes: 645462.11.peg.1580 or 645462.11.peg.1583

170. Lysophospholipase L2 (2-acylglycerophosphoglycerol, n-C16:1)
   Water + 2-Acyl-sn-glycero-3-phosphoglycerol (n-C16:1) → proton + Hexadecenoate (n-C16:1) + Glycerophosphoglycerol  (cytosol)
   Genes: 645462.11.peg.1580 or 645462.11.peg.1583

171. Lysophospholipase L2 (2-acylglycerophosphoglycerol, n-C18:0)
   Water + 2-Acyl-sn-glycero-3-phosphoglycerol (n-C18:0) → proton + octadecanoate (n-C18:0) + Glycerophosphoglycerol  (cytosol)
   Genes: 645462.11.peg.1580 or 645462.11.peg.1583

172. Lysophospholipase L2 (2-acylglycerophosphoglycerol, n-C18:1)
   Water + 2-Acyl-sn-glycero-3-phosphoglycerol (n-C18:1) → proton + octadecenoate (n-C18:1) + Glycerophosphoglycerol  (cytosol)
   Genes: 645462.11.peg.1580 or 645462.11.peg.1583

Subsystem: Glycerophospholipid metabolism